AGORA2 Salmonella enterica subsp enterica serovar Enteritidis str 607308 9: Purine catabolism
Organism: Salmonella enterica subsp enterica serovar Enteritidis str 607308 9
13 reactions and 12 genes.

reaction | equation | compartment | EC | gene rule | PMID
5AIZCDC: 5aizc decarboxylase | 5-amino-1-(5-phospho-D-ribosyl)imidazole-4-carboxylate + proton → 5-amino-1-(5-phospho-D-ribosyl)imidazole + Carbon dioxide | cytosol | 4.1.1.21 | (SEEE3089_RS44900 and SEEE3089_RS44895) or SEEE3089_RS44900 or SEEE3089_RS44895 | -
ADA: Adenosine Deaminase | Adenosine + Water + proton → Inosine + Ammonium | cytosol | 3.5.4.4 | SEEE3089_RS38045 | -
PUNP5: Purine-Nucleoside Phosphorylase (Inosine) | Inosine + hydrogenphosphate ⇌ Hypoxanthine + alpha-D-Ribose 1-phosphate | cytosol | 2.4.2.1, 2.4.2.15 | SEEE3089_RS25270 or SEEE3089_RS37175 | -
PUNP6: Purine-Nucleoside Phosphorylase (Deoxyinosine) | Deoxyinosine + hydrogenphosphate ⇌ 2-Deoxy-D-ribose 1-phosphate + Hypoxanthine | cytosol | 2.4.2.1, 2.4.2.4 | SEEE3089_RS25270 or SEEE3089_RS37175 | -
PUNP2: Purine-Nucleoside Phosphorylase (Deoxyadenosine) | 2-deoxyadenosine + hydrogenphosphate ⇌ 2-Deoxy-D-ribose 1-phosphate + Adenine | cytosol | 2.4.2.1 | SEEE3089_RS25270 or SEEE3089_RS37175 | -
PUNP4: Purine-Nucleoside Phosphorylase (Deoxyguanosine) | Deoxyguanosine + hydrogenphosphate ⇌ 2-Deoxy-D-ribose 1-phosphate + Guanine | cytosol | 2.4.2.1, 2.4.2.4 | SEEE3089_RS25270 or SEEE3089_RS37175 | -
PUNP3: Purine-Nucleoside Phosphorylase (Guanosine) | Guanosine + hydrogenphosphate ⇌ Guanine + alpha-D-Ribose 1-phosphate | cytosol | 2.4.2.1, 2.4.2.15 | SEEE3089_RS25270 or SEEE3089_RS37175 | -
ADNUC: adenosine hydrolase | Adenosine + Water → Adenine + D-ribose | cytosol | 3.2.2.8 | SEEE3089_RS24895 | -
ALLTN: allantoinase | Allantoin + Water → allantoate + proton | cytosol | 3.5.2.5 | SEEE3089_RS44950 | -
NTD11: 5-Nucleotidase (IMP) | Water + IMP → Inosine + hydrogenphosphate | cytosol | 3.1.3.5, 3.1.3.99 | SEEE3089_RS32750 or SEEE3089_RS24985 | -
URDGLYCD: ureidoglycolate dehydrogenase | Nicotinamide adenine dinucleotide + (-)-Ureidoglycolate → proton + Nicotinamide adenine dinucleotide - reduced + Oxalureate | cytosol | 1.1.1.154 | SEEE3089_RS44925 | -
URDGLYCR: (S)-urdglyc[c]:nad[c]P+ oxidoreductase | Nicotinamide adenine dinucleotide phosphate + (-)-Ureidoglycolate ⇌ proton + Nicotinamide adenine dinucleotide phosphate - reduced + Oxalureate | cytosol | 1.1.1.154 | SEEE3089_RS44925 | -
XPPT: xanthine phosphoribosyltransferase | 5-Phospho-alpha-D-ribose 1-diphosphate + Xanthine → Diphosphate + Xanthosine 5-phosphate | cytosol | 2.4.2.22, 2.4.2.8 | SEEE3089_RS26360 or SEEE3089_RS45970 | -